Cardiolipin Biosynthesis CL(a-13:0/i-22:0/i-17:0/i-17:0)[rac] (SMP0489176)

Organism: Homo sapiens
Category: Metabolite Pathway / Metabolic

Summary
Cardiolipin (CL) is an important component of the inner mitochondrial membrane where it constitutes about 20% of the total lipid composition. It is essential for the optimal function of numerous enzymes that are involved in mitochondrial energy metabolism (Wikipedia). Cardiolipin biosynthesis occurs mainly in the mitochondria, but there also exists an alternative synthesis route for CDP-diacylglycerol that takes place in the endoplasmic reticulum. This second route may supplement this pathway. All membrane-localized enzymes are coloured dark green in the image. First, dihydroxyacetone phosphate (or glycerone phosphate) from glycolysis is used by the cytosolic enzyme glycerol-3-phosphate dehydrogenase [NAD(+)] to synthesize sn-glycerol 3-phosphate. Second, the mitochondrial outer membrane enzyme glycerol-3-phosphate acyltransferase esterifies an acyl-group to the sn-1 position of sn-glycerol 3-phosphate to form 1-acyl-sn-glycerol 3-phosphate (lysophosphatidic acid or LPA). Third, the enzyme 1-acyl-sn-glycerol-3-phosphate acyltransferase converts LPA into phosphatidic acid (PA or 1,2-diacyl-sn-glycerol 3-phosphate) by esterifying an acyl-group to the sn-2 position of the glycerol backbone. PA is then transferred to the inner mitochondrial membrane to continue cardiolipin synthesis. Fourth, magnesium-dependent phosphatidate cytidylyltransferase catalyzes the conversion of PA into CDP-diacylglycerol. Fifth, CDP-diacylglycerol--glycerol-3-phosphate 3-phosphatidyltransferase synthesizes phosphatidylglycerophosphate (PGP). Sixth, phosphatidylglycerophosphatase and protein-tyrosine phosphatase dephosphorylates PGP to form phosphatidylglycerol (PG). Last, cardiolipin synthase catalyzes the synthesis of cardiolipin by transferring a phosphatidyl group from a second CDP-diacylglycerol to PG. It requires a divalent metal cation cofactor.

Reactions among these elements
1. Dihydroxyacetone phosphate + NADH => Glycerol 3-phosphate + NAD; enzyme: Glycerol-3-phosphate dehydrogenase [NAD(+)], cytoplasmic (GPD1)
2. Anteisotridecanoyl-CoA + Glycerol 3-phosphate => Coenzyme A + LysoPA(a-13:0/0:0); enzyme: Glycerol-3-phosphate acyltransferase (GPAM)
3. LysoPA(a-13:0/0:0) + Isodocosanoyl-CoA => PA(a-13:0/i-22:0) + Coenzyme A; enzyme: 1-Acyl-sn-glycerol-3-phosphate acyltransferase epsilon (AGPAT5)
4. Cytidine triphosphate + PA(a-13:0/i-22:0) => Pyrophosphate + CDP-DG(a-13:0/i-22:0); enzyme: Phosphatidate cytidylyltransferase 2 (CDS2)
5. CDP-DG(a-13:0/i-22:0) + Glycerol 3-phosphate => PGP(a-13:0/i-22:0) + Cytidine monophosphate; enzyme: CDP-diacylglycerol--glycerol-3-phosphate 3-phosphatidyltransferase, mitochondrial (PGS1)

Proteins
Glycerol-3-phosphate dehydrogenase [NAD(+)], cytoplasmic (GPD1, P21695); 1-Acyl-sn-glycerol-3-phosphate acyltransferase epsilon (AGPAT5, Q9NUQ2); Phosphatidate cytidylyltransferase 2 (CDS2, O95674); CDP-diacylglycerol--glycerol-3-phosphate 3-phosphatidyltransferase, mitochondrial (PGS1, Q32NB8); Phosphatidylglycerophosphatase and protein-tyrosine phosphatase 1 (PTPMT1, Q8WUK0); Cardiolipin synthase (CRLS1, Q9UJA2); Glycerol-3-phosphate acyltransferase

Genes in the diagram
GPAM

Metabolites
Anteisotridecanoyl-CoA; CDP-DG(a-13:0/i-22:0); CDP-DG(i-17:0/i-17:0); Coenzyme A; Cytidine monophosphate; Cytidine triphosphate; Dihydroxyacetone phosphate; Glycerol 3-phosphate; Hydrogen Ion; Isodocosanoyl-CoA; LysoPA(a-13:0/0:0); NAD; NADH; PA(a-13:0/i-22:0); PG(16:0/16:0); PGP(a-13:0/i-22:0); Phosphate; Pyrophosphate; Water

References
PMID 16678169, PMID 21173190, PMID 22409430, PMID 18238778, PMID 24549054, PMID 7772607, PMID 14702039, PMID 17974005